1196166.3 (emmamglass/PATHGENN): Lysine biosynthesis
Organism: Listeria monocytogenes serotype 1/2a str. 10-0813
12 reactions and 18 genes.
The model file names no subsystems; reactions are grouped by the subsystem or pathway that their identifiers have in BiGG, VMH, KEGG or MetaCyc, so a group may be only a fragment of its pathway.
Gene identifiers with a prefix, such as lmt:LMRG_02106, appear to be sequence matches in KEGG and can belong to other species.

- N-acetyl-LL-2,6-diaminopimelate + 2-Oxoglutarate <-> L-2-Acetamido-6-oxopimelate + L-Glutamate in the cytosol. Acetyl-L,L-diaminopimelate aminotransferase (EC 2.6.1.-), encoded by lmt:LMRG_02106.
- L-2-Aminoadipate + 2-Oxoglutarate <-> 2-Oxoadipate + L-Glutamate in the cytosol. 2-Aminoadipic Aminotransferase (EC 2.6.1.39), encoded by clb:Clo1100_2190 or lmoe:BN418_2525.
- 2-Oxoglutarate + N-Succinyl-L-2,6-diaminopimelate <-> N-Succinyl-L-2-amino-6-oxopimelate + L-Glutamate in the cytosol. N-Succinyl-L-2,6-Diaminoheptanedioate:2-Oxoglutarate Amino-Transferase (EC 2.6.1.17), encoded by lmt:LMRG_01379.
- H2O + Acetyl-CoA + tetrahydrodipicolinate <-> L-2-Acetamido-6-oxopimelate + CoA in the cytosol. Acetyl-CoA:L-2,3,4,5-tetrahydrodipicolinate N2-acetyltransferase (EC 2.3.1.89), encoded by lmo:lmo1011.
- N-Succinyl-L-2,6-diaminopimelate + H2O <-> LL-2,6-Diaminopimelate + Succinate in the cytosol. N-Succinyl-LL-2,6-diaminoheptanedioate amidohydrolase (EC 3.5.1.18), encoded by lacy:A4V08_35160 or lmt:LMRG_02611 or lmo:lmo1620.
- N-acetyl-LL-2,6-diaminopimelate + H2O <-> LL-2,6-Diaminopimelate + Acetate in the cytosol. N6-Acetyl-LL-2,6-diaminoheptanedioate amidohydrolase (EC 3.5.1.47), encoded by lmo:lmo1012.
- LL-2,6-Diaminopimelate <-> meso-2,6-Diaminopimelate in the cytosol. DAPE (EC 5.1.1.7), encoded by lmt:LMRG_01167.
- meso-2,6-Diaminopimelate + H+ -> L-Lysine + CO2 in the cytosol. DAP-decarboxylase (EC 4.1.1.20), encoded by lmn:LM5578_2153.
- ATP + meso-2,6-Diaminopimelate + UDP-N-acetylmuramoyl-L-alanyl-D-glutamate -> UDP-N-acetylmuramoyl-L-alanyl-D-gamma-glutamyl-meso-2-6-diaminopimelate + ADP + Phosphate + H+ in the cytosol. Udp-N-Acetylmuramoyl-L-Alanyl-D-Glutamate:(L)-Meso-2,6-Diaminoheptanedioate Gamma-Ligase (Adp-Forming) (EC 6.3.2.13), encoded by lmt:LMRG_01187.
- Ala-Ala + UDP-N-acetylmuramoyl-L-alanyl-D-gamma-glutamyl-meso-2-6-diaminopimelate + ATP <-> UDP-N-acetylmuramoyl-L-alanyl-D-glutamyl-6-carboxy-L-lysyl-D-alanyl- D-alanine + ADP + Phosphate + H+ in the cytosol. UDP-N-acetylmuramoyl-L-alanyl-D-glutamyl-meso-2,6-diaminopimeloyl-D-alanyl-D-alanine synthetase (EC 6.3.2.10, 6.3.2.15), encoded by lmt:LMRG_02279 or halk:CUU95_12670 or kim:G3T16_04170 or dsf:UWK_01734 or hmo:HM1_1592.
- tetrahydrodipicolinate + NAD <-> Dihydrodipicolinate + NADH + H+ in the cytosol. (S)-2,3,4,5-tetrahydropyridine-2,6-dicarboxylate:NAD(P)+ oxidoreductase (EC 1.3.1.26), encoded by lmt:LMRG_01054.
- NADP + tetrahydrodipicolinate <-> NADPH + H+ + Dihydrodipicolinate in the cytosol. (S)-2,3,4,5-tetrahydropyridine-2,6-dicarboxylate:NAD(P)+ oxidoreductase (EC 1.3.1.26), encoded by lmt:LMRG_01054.

Genes: lmt:LMRG_02106, lmn:LM5578_2153, lacy:A4V08_35160, lmt:LMRG_02611, lmo:lmo1620, lmt:LMRG_02279, halk:CUU95_12670, kim:G3T16_04170, dsf:UWK_01734, hmo:HM1_1592, clb:Clo1100_2190, lmoe:BN418_2525, lmt:LMRG_01054, lmo:lmo1012, lmt:LMRG_01187, lmo:lmo1011, lmt:LMRG_01167, lmt:LMRG_01379